Biosynthesis of secondary metabolites - Enterobacter soli (part 3 of 3)
KEGG pathway eas01110
Organism: Enterobacter soli (Prokaryotes > Bacteria > Enterobacteria > Enterobacter)
The steps and any description are KEGG's general ones. This genome's genes are matched to them by orthology.

## Further reactions
* L-Ornithine <=> Putrescine. L-Ornithine <=> Putrescine + CO2 (R00670, EC 4.1.1.17). Catalysed by ornithine decarboxylase: Entas_1185, Entas_3645.
* N-Methylputrescine <=> 1-Methylpyrrolinium. N-Methylputrescine + Oxygen + H+ <=> 1-Methylpyrrolinium + Hydrogen peroxide + Ammonia (R04027, EC 1.4.3.21). Catalysed by primary-amine oxidase: Entas_2024.
* S-Adenosylmethioninamine + Putrescine <=> Spermidine. S-Adenosylmethioninamine + Putrescine <=> 5'-Methylthioadenosine + Spermidine (R01920, EC 2.5.1.16). Catalysed by spermidine synthase: Entas_0723.
* sn-Glycerol 3-phosphate <=> Glycerone phosphate. sn-Glycerol 3-phosphate + NAD+ <=> Glycerone phosphate + NADH + H+ (R00842, EC 1.1.1.94). Catalysed by glycerol-3-phosphate dehydrogenase (NAD(P)+): Entas_0136.
* sn-Glycerol 3-phosphate <=> Glycerone phosphate. sn-Glycerol 3-phosphate + NADP+ <=> Glycerone phosphate + NADPH + H+ (R00844, EC 1.1.1.94). Catalysed by glycerol-3-phosphate dehydrogenase (NAD(P)+): Entas_0136.
* sn-Glycerol 3-phosphate <=> Glycerone phosphate. sn-Glycerol 3-phosphate + FAD <=> Glycerone phosphate + FADH2 (R00848, EC 1.1.5.3). Catalysed by glycerol-3-phosphate dehydrogenase: Entas_2977, Entas_4125; glycerol-3-phosphate dehydrogenase subunit B: Entas_2978; glycerol-3-phosphate dehydrogenase subunit C: Entas_2979.
* sn-Glycerol 3-phosphate <=> 1-Acyl-sn-glycerol 3-phosphate. sn-Glycerol 3-phosphate + Acyl-CoA <=> 1-Acyl-sn-glycerol 3-phosphate + CoA (R00851, EC 2.3.1.15). Catalysed by glycerol-3-phosphate O-acyltransferase: Entas_0270.
* sn-Glycerol 3-phosphate <=> 1-Acyl-sn-glycerol 3-phosphate. Acyl phosphate + sn-Glycerol 3-phosphate <=> 1-Acyl-sn-glycerol 3-phosphate + Orthophosphate (R12241, EC 2.3.1.275). Catalysed by acyl phosphate:glycerol-3-phosphate acyltransferase: Entas_3733.
* D-Ribulose 5-phosphate <=> D-Xylulose 5-phosphate (R01529, EC 5.1.3.1). Catalysed by ribulose-phosphate 3-epimerase: Entas_4082.
* 2-Polyprenyl-6-methoxyphenol <=> 2-Polyprenyl-6-methoxy-1,4-benzoquinone. 2-Polyprenyl-6-methoxyphenol + Oxygen <=> 2-Polyprenyl-6-methoxy-1,4-benzoquinone + H2O (R08773, EC 1.14.13.-). Catalysed by 2-octaprenyl-6-methoxyphenol hydroxylase: Entas_3591.
* 2-Polyprenyl-6-methoxy-1,4-benzoquinone <=> 2-Polyprenyl-3-methyl-6-methoxy-1,4-benzoquinone. 2-Polyprenyl-6-methoxy-1,4-benzoquinone + S-Adenosyl-L-methionine <=> 2-Polyprenyl-3-methyl-6-methoxy-1,4-benzoquinone + S-Adenosyl-L-homocysteine (R08774). Catalysed by demethylmenaquinone methyltransferase / 2-methoxy-6-polyprenyl-1,4-benzoquinol methylase: Entas_4243.
* 2-Polyprenyl-3-methyl-6-methoxy-1,4-benzoquinone <=> 2-Polyprenyl-3-methyl-5-hydroxy-6-methoxy-1,4-benzoquinone. 2-Polyprenyl-3-methyl-6-methoxy-1,4-benzoquinone + Reduced acceptor + Oxygen <=> 2-Polyprenyl-3-methyl-5-hydroxy-6-methoxy-1,4-benzoquinone + Acceptor + H2O (R08775, EC 1.14.13.-). Catalysed by 3-demethoxyubiquinol 3-hydroxylase: Entas_1168.
* D-Fructose 6-phosphate <=> D-Fructose 1,6-bisphosphate. ATP + D-Fructose 6-phosphate <=> ADP + D-Fructose 1,6-bisphosphate (R00756, EC 2.7.1.11). Catalysed by 6-phosphofructokinase 1: Entas_4352; 6-phosphofructokinase 2: Entas_1739.
* D-Fructose 1,6-bisphosphate <=> Glycerone phosphate + D-Glyceraldehyde 3-phosphate (R01068, EC 4.1.2.13). Catalysed by fructose-bisphosphate aldolase, class II: Entas_0319, Entas_3602; fructose-bisphosphate aldolase, class I: Entas_2865.
* D-Glyceraldehyde 3-phosphate <=> Glycerone phosphate (R01015, EC 5.3.1.1). Catalysed by triosephosphate isomerase (TIM): Entas_4348.
* D-Glyceraldehyde 3-phosphate <=> 3-Phospho-D-glyceroyl phosphate. D-Glyceraldehyde 3-phosphate + Orthophosphate + NAD+ <=> 3-Phospho-D-glyceroyl phosphate + NADH + H+ (R01061, EC 1.2.1.12). Catalysed by glyceraldehyde 3-phosphate dehydrogenase (phosphorylating): Entas_1692, Entas_2087, Entas_2488.
* D-Glyceraldehyde 3-phosphate + D-Fructose 6-phosphate <=> D-Erythrose 4-phosphate + D-Xylulose 5-phosphate. D-Fructose 6-phosphate + D-Glyceraldehyde 3-phosphate <=> D-Erythrose 4-phosphate + D-Xylulose 5-phosphate (R01067, EC 2.2.1.1). Catalysed by transketolase: Entas_1069, Entas_1070, Entas_3014, Entas_3015, Entas_3166, Entas_3605.
* D-Glyceraldehyde 3-phosphate + Sedoheptulose 7-phosphate <=> D-Xylulose 5-phosphate + D-Ribose 5-phosphate. Sedoheptulose 7-phosphate + D-Glyceraldehyde 3-phosphate <=> D-Ribose 5-phosphate + D-Xylulose 5-phosphate (R01641, EC 2.2.1.1). Catalysed by transketolase: Entas_1069, Entas_1070, Entas_3014, Entas_3015, Entas_3166, Entas_3605.
* D-Ribose 5-phosphate <=> 5-Phospho-alpha-D-ribose 1-diphosphate. ATP + D-Ribose 5-phosphate <=> AMP + 5-Phospho-alpha-D-ribose 1-diphosphate (R01049, EC 2.7.6.1). Catalysed by ribose-phosphate pyrophosphokinase: Entas_2447.
* D-Ribose 5-phosphate <=> D-Ribulose 5-phosphate (R01056, EC 5.3.1.6). Catalysed by ribose 5-phosphate isomerase A: Entas_3597; ribose 5-phosphate isomerase B: Entas_0331.
* D-Glyceraldehyde 3-phosphate + Sedoheptulose 7-phosphate <=> D-Erythrose 4-phosphate + D-Fructose 6-phosphate. Sedoheptulose 7-phosphate + D-Glyceraldehyde 3-phosphate <=> D-Erythrose 4-phosphate + D-Fructose 6-phosphate (R08575, EC 2.2.1.2). Catalysed by transaldolase: Entas_0617, Entas_3165.
* D-Fructose 6-phosphate <=> D-Fructose 1,6-bisphosphate. D-Fructose 1,6-bisphosphate + H2O <=> D-Fructose 6-phosphate + Orthophosphate (R00762, EC 3.1.3.11). Catalysed by fructose-1,6-bisphosphatase II: Entas_4344; fructose-1,6-bisphosphatase I: Entas_0446.
* L-2-Aminoadipate <=> 2-Oxoadipate. L-2-Aminoadipate + 2-Oxoglutarate <=> 2-Oxoadipate + L-Glutamate (R01939, EC 2.6.1.39). Catalysed by 2-aminoadipate transaminase: Entas_3362.
* 2-Oxoadipate <=> Glutaryl-CoA. 2-Oxoadipate + CoA + NAD+ <=> Glutaryl-CoA + CO2 + NADH + H+ (R01933, EC 1.2.1.-). Catalysed by dihydrolipoyl dehydrogenase: Entas_0716; 2-oxoglutarate dehydrogenase E2 component (dihydrolipoamide succinyltransferase): Entas_1205.
* Indole <=> L-Tryptophan. L-Serine + Indole <=> L-Tryptophan + H2O (R00674, EC 4.2.1.20). Catalysed by tryptophan synthase alpha chain: Entas_2379; tryptophan synthase beta chain: Entas_2378.
* S-Adenosyl-L-methionine <=> S-Adenosylmethioninamine. S-Adenosyl-L-methionine + H+ <=> S-Adenosylmethioninamine + CO2 (R00178, EC 4.1.1.50). Catalysed by S-adenosylmethionine decarboxylase: Entas_0722.
* Shikimate <=> 3-Dehydroshikimate. Shikimate + PQQ <=> 3-Dehydroshikimate + PQQH2 (R02415, EC 1.1.5.8). Catalysed by quinate dehydrogenase (quinone): Entas_2096.
* L-Arginine <=> Urea + L-Ornithine. L-Arginine + H2O <=> L-Ornithine + Urea (R00551, EC 3.5.3.1). Catalysed by arginase: Entas_0846.
* Urea <=> Urea-1-carboxylate. ATP + Urea + HCO3- <=> ADP + Orthophosphate + Urea-1-carboxylate (R00774, EC 6.3.4.6). Catalysed by urea/guanidine carboxylase: Entas_1995.
* Urea-1-carboxylate <=> CO2. Urea-1-carboxylate + H2O <=> 2 CO2 + 2 Ammonia (R00005, EC 3.5.1.54). Catalysed by allophanate hydrolase: Entas_1996.
* L-Arginine <=> L-Citrulline. L-Arginine + H2O <=> L-Citrulline + Ammonia (R00552, EC 3.5.3.6). Catalysed by arginine deiminase: Entas_0476.
* L-Arginine <=> Agmatine. L-Arginine <=> Agmatine + CO2 (R00566, EC 4.1.1.19). Catalysed by arginine decarboxylase: Entas_3609.
* Agmatine <=> Putrescine. Agmatine + H2O <=> Putrescine + Urea (R01157, EC 3.5.3.11). Catalysed by agmatinase: Entas_3608.
* Prephenate <=> 3-(4-Hydroxyphenyl)pyruvate. Prephenate + NAD+ <=> 3-(4-Hydroxyphenyl)pyruvate + CO2 + NADH + H+ (R01728, EC 1.3.1.12). Catalysed by chorismate mutase / prephenate dehydrogenase: Entas_3310.
* Isocitrate <=> Oxalosuccinate. Isocitrate + NADP+ <=> Oxalosuccinate + NADPH + H+ (R01899, EC 1.1.1.42). Catalysed by isocitrate dehydrogenase: Entas_1670.
* Oxalosuccinate <=> 2-Oxoglutarate. Oxalosuccinate <=> 2-Oxoglutarate + CO2 (R00268, EC 1.1.1.42). Catalysed by isocitrate dehydrogenase: Entas_1670.
* (S)-Malate <=> Oxaloacetate. (S)-Malate + Quinone <=> Oxaloacetate + Hydroquinone (R00361, EC 1.1.5.4). Catalysed by malate dehydrogenase (quinone): Entas_2958.
* (S)-Malate <=> Fumarate. (S)-Malate <=> Fumarate + H2O (R01082, EC 4.2.1.2). Catalysed by fumarate hydratase D: Entas_1793; fumarate hydratase, class I: Entas_1854, Entas_2766; fumarate hydratase, class II: Entas_1855.
* D-Glucose 1-phosphate <=> alpha-D-Glucose 6-phosphate (R00959, EC 5.4.2.2). Catalysed by phosphoglucomutase: Entas_1183.
* alpha-D-Glucose 6-phosphate <=> beta-D-Glucose 6-phosphate (R02739, EC 5.1.3.15, 5.3.1.9). Catalysed by glucose-6-phosphate 1-epimerase: Entas_1691; glucose-6-phosphate isomerase: Entas_0252.
* beta-D-Glucose 6-phosphate <=> D-Glucono-1,5-lactone 6-phosphate. beta-D-Glucose 6-phosphate + NADP+ <=> D-Glucono-1,5-lactone 6-phosphate + NADPH + H+ (R02736, EC 1.1.1.363, 1.1.1.49). Catalysed by glucose-6-phosphate 1-dehydrogenase: Entas_2559.
* D-Glucono-1,5-lactone 6-phosphate <=> 6-Phospho-D-gluconate. D-Glucono-1,5-lactone 6-phosphate + H2O <=> 6-Phospho-D-gluconate (R02035, EC 3.1.1.31). Catalysed by 6-phosphogluconolactonase: Entas_0459, Entas_1239.
* 6-Phospho-D-gluconate <=> D-Ribulose 5-phosphate. 6-Phospho-D-gluconate + NADP+ <=> D-Ribulose 5-phosphate + CO2 + NADPH + H+ (R01528, EC 1.1.1.44). Catalysed by 6-phosphogluconate dehydrogenase: Entas_2797.
* 6-Phospho-D-gluconate <=> D-Ribulose 5-phosphate. 6-Phospho-D-gluconate + NAD+ <=> D-Ribulose 5-phosphate + CO2 + NADH + H+ (R10221, EC 1.1.1.343). Catalysed by 6-phosphogluconate dehydrogenase: Entas_2797.
* beta-D-Glucose 6-phosphate <=> D-Glucono-1,5-lactone 6-phosphate. beta-D-Glucose 6-phosphate + NAD+ <=> D-Glucono-1,5-lactone 6-phosphate + NADH + H+ (R10907, EC 1.1.1.363). Catalysed by glucose-6-phosphate 1-dehydrogenase: Entas_2559.
* alpha-D-Glucose 6-phosphate <=> beta-D-Fructose 6-phosphate (R02740, EC 5.3.1.9). Catalysed by glucose-6-phosphate isomerase: Entas_0252.
* alpha-D-Glucose 6-phosphate <=> D-Fructose 6-phosphate (R13199, EC 5.3.1.9). Catalysed by glucose-6-phosphate isomerase: Entas_0252.
* D-Glucose 1-phosphate <=> D-Glucose 6-phosphate (R08639, EC 5.4.2.2). Catalysed by phosphoglucomutase: Entas_1183.
* D-Glucose 6-phosphate <=> D-Glucose. ATP + D-Glucose <=> ADP + D-Glucose 6-phosphate (R00299, EC 2.7.1.2). Catalysed by glucokinase: Entas_3127.
* D-Gluconic acid <=> 6-Phospho-D-gluconate. ATP + D-Gluconic acid <=> ADP + 6-Phospho-D-gluconate (R01737, EC 2.7.1.12). Catalysed by gluconokinase: Entas_0643, Entas_4135.
* D-Glucose <=> D-Glucono-1,5-lactone. D-Glucose + Ubiquinone <=> D-Glucono-1,5-lactone + Ubiquinol (R06620, EC 1.1.5.2). Catalysed by quinoprotein glucose dehydrogenase: Entas_0726.
* D-Glucose 6-phosphate <=> D-Fructose 6-phosphate (R00771, EC 5.3.1.9). Catalysed by glucose-6-phosphate isomerase: Entas_0252.
* 1D-myo-Inositol 3-phosphate <=> myo-Inositol. 1D-myo-Inositol 3-phosphate + H2O <=> myo-Inositol + Orthophosphate (R01187, EC 3.1.3.25). Catalysed by myo-inositol-1(or 4)-monophosphatase: Entas_1479, Entas_3259.
* myo-Inositol <=> 2,4,6/3,5-Pentahydroxycyclohexanone. myo-Inositol + NAD+ <=> 2,4,6/3,5-Pentahydroxycyclohexanone + NADH + H+ (R01183, EC 1.1.1.18). Catalysed by myo-inositol 2-dehydrogenase / D-chiro-inositol 1-dehydrogenase: Entas_3221.
* Starch <=> D-Glucose 1-phosphate. Starch + Orthophosphate <=> Amylose + D-Glucose 1-phosphate (R02111, EC 2.4.1.1). Catalysed by glycogen phosphorylase: Entas_4112, Entas_4126; 4-alpha-glucanotransferase: Entas_4111.
* Starch <=> Maltose + Dextrin. Starch <=> Dextrin + Maltose (R02112, EC 3.2.1.1). Catalysed by alpha-amylase: Entas_0171, Entas_2651.
* Maltodextrin <=> Maltose. Maltodextrin + H2O <=> Maltose (R11262, EC 3.2.1.1). Catalysed by alpha-amylase: Entas_0171, Entas_2651.
* alpha,alpha-Trehalose <=> D-Glucose. alpha,alpha-Trehalose + H2O <=> 2 D-Glucose (R00010, EC 3.2.1.28). Catalysed by alpha,alpha-trehalase: Entas_2493, Entas_4195.
* L-Homoserine <=> O-Succinyl-L-homoserine. Succinyl-CoA + L-Homoserine <=> CoA + O-Succinyl-L-homoserine (R01777, EC 2.3.1.46). Catalysed by homoserine O-succinyltransferase/O-acetyltransferase: Entas_0239.
* O-Succinyl-L-homoserine <=> Succinate + L-Cystathionine. O-Succinyl-L-homoserine + L-Cysteine <=> L-Cystathionine + Succinate (R03260, EC 2.5.1.48). Catalysed by cystathionine gamma-synthase: Entas_4330.
* Succinate <=> Fumarate. Succinate + NAD+ <=> Fumarate + NADH + H+ (R00402, EC 1.3.1.6). Catalysed by fumarate reductase (NADH): Entas_2764.
* Succinate <=> Succinyl-CoA. ATP + Succinate + CoA <=> ADP + Orthophosphate + Succinyl-CoA (R00405, EC 6.2.1.5). Catalysed by succinyl-CoA synthetase alpha subunit: Entas_1207; succinyl-CoA synthetase beta subunit: Entas_1206.
* Succinate <=> Fumarate. Quinone + Succinate <=> Hydroquinone + Fumarate (R02164, EC 1.3.5.1). Catalysed by succinate dehydrogenase flavoprotein subunit: Entas_1202; succinate dehydrogenase iron-sulfur subunit: Entas_1203; succinate dehydrogenase cytochrome b subunit: Entas_1200; succinate dehydrogenase membrane anchor subunit: Entas_1201; succinate dehydrogenase flavoprotein subunit: Entas_0378; succinate dehydrogenase iron-sulfur subunit: Entas_0377; succinate dehydrogenase subunit C: Entas_0376; succinate dehydrogenase subunit D: Entas_0375.
* L-Threonine <=> Glycine. L-Threonine <=> Glycine + Acetaldehyde (R00751, EC 4.1.2.48). Catalysed by threonine aldolase: Entas_1380.
* L-Threonine <=> 2-Oxobutanoate. L-Threonine <=> 2-Oxobutanoate + Ammonia (R00996, EC 4.3.1.19). Catalysed by threonine dehydratase: Entas_3792, Entas_4298.
* Fe-coproporphyrin III <=> Coproporphyrin III. Fe-coproporphyrin III + 2 H+ <=> Coproporphyrin III + Fe2+ (R11329, EC 4.99.1.9). Catalysed by protoporphyrin/coproporphyrin ferrochelatase: Entas_0987.
* Aminofructose 6-phosphate <=> Iminoerythrose 4-phosphate. Aminofructose 6-phosphate + D-Ribose 5-phosphate <=> Iminoerythrose 4-phosphate + Sedoheptulose 7-phosphate (R06590, EC 2.2.1.1). Catalysed by transketolase: Entas_1069, Entas_1070, Entas_3014, Entas_3015, Entas_3166, Entas_3605.
* Cadaverine <=> 5-Aminopentanal. Cadaverine + H2O + Oxygen <=> 5-Aminopentanal + Ammonia + Hydrogen peroxide (R06740, EC 1.4.3.21). Catalysed by primary-amine oxidase: Entas_2024.
* AMP <=> ADP. ATP + AMP <=> 2 ADP (R00127, EC 2.7.4.3). Catalysed by adenylate kinase: Entas_0986.
* IMP <=> 1-(5'-Phosphoribosyl)-5-formamido-4-imidazolecarboxamide. IMP + H2O <=> 1-(5'-Phosphoribosyl)-5-formamido-4-imidazolecarboxamide (R01127, EC 3.5.4.10). Catalysed by phosphoribosylaminoimidazolecarboxamide formyltransferase / IMP cyclohydrolase: Entas_0238.
* IMP <=> Xanthosine 5'-phosphate. IMP + NAD+ + H2O <=> Xanthosine 5'-phosphate + NADH + H+ (R01130, EC 1.1.1.205). Catalysed by IMP dehydrogenase: Entas_3226.
* Xanthosine 5'-phosphate <=> Xanthine. Xanthosine 5'-phosphate + Diphosphate <=> Xanthine + 5-Phospho-alpha-D-ribose 1-diphosphate (R02142, EC 2.4.2.22, 2.4.2.8). Catalysed by hypoxanthine phosphoribosyltransferase: Entas_0727, Entas_1970; xanthine phosphoribosyltransferase: Entas_0829.
* Xanthosine 5'-phosphate <=> Xanthosine. Xanthosine 5'-phosphate + H2O <=> Xanthosine + Orthophosphate (R02719, EC 3.1.3.5). Catalysed by 5'-nucleotidase: Entas_1170; 5'/3'-nucleotidase: Entas_3463; 5'-nucleotidase / UDP-sugar diphosphatase: Entas_0991.
* Xanthosine <=> Xanthine. Xanthosine + Orthophosphate <=> Xanthine + alpha-D-Ribose 1-phosphate (R02297, EC 2.4.2.1). Catalysed by purine-nucleoside phosphorylase: Entas_3140; purine-nucleoside phosphorylase: Entas_0590; purine/pyrimidine-nucleoside phosphorylase: Entas_0890.
* L-Asparagine <=> L-Aspartate. ATP + L-Aspartate + Ammonia <=> AMP + Diphosphate + L-Asparagine (R00483, EC 6.3.1.1). Catalysed by aspartate--ammonia ligase: Entas_4427.
* L-Asparagine <=> L-Aspartate. L-Asparagine + H2O <=> L-Aspartate + Ammonia (R00485, EC 3.5.1.1). Catalysed by L-asparaginase: Entas_1697; L-asparaginase / beta-aspartyl-peptidase: Entas_1316.
* Sulfate <=> Adenylyl sulfate. ATP + Sulfate <=> Diphosphate + Adenylyl sulfate (R00529, EC 2.7.7.4). Catalysed by sulfate adenylyltransferase subunit 1: Entas_3470; sulfate adenylyltransferase subunit 2: Entas_3471.
* L-Asparagine <=> L-Aspartate. ATP + L-Aspartate + L-Glutamine + H2O <=> AMP + Diphosphate + L-Asparagine + L-Glutamate (R00578, EC 6.3.5.4). Catalysed by asparagine synthase (glutamine-hydrolysing): Entas_1169.
* N-Acetylornithine <=> L-Ornithine. N-Acetylornithine + H2O <=> Acetate + L-Ornithine (R00669, EC 3.5.1.16). Catalysed by acetylornithine deacetylase: Entas_4316.
* (S)-Lactate <=> Pyruvate. (S)-Lactate + NAD+ <=> Pyruvate + NADH + H+ (R00703, EC 1.1.1.27). Catalysed by L-lactate dehydrogenase: Entas_2149.
* Ethanol <=> Acetaldehyde. Ethanol + NADP+ <=> Acetaldehyde + NADPH + H+ (R00746, EC 1.1.1.2). Catalysed by alcohol/geraniol dehydrogenase (NADP+): Entas_3903; alcohol dehydrogenase (NADP+): Entas_2199.
* Ethanol <=> Acetaldehyde. Ethanol + NAD+ <=> Acetaldehyde + NADH + H+ (R00754, EC 1.1.1.1). Catalysed by alcohol dehydrogenase: Entas_4369; S-(hydroxymethyl)glutathione dehydrogenase / alcohol dehydrogenase: Entas_2094; acetaldehyde dehydrogenase / alcohol dehydrogenase: Entas_2409; alcohol dehydrogenase, propanol-preferring: Entas_2206; alcohol dehydrogenase: Entas_4369, Entas_0151.
* 5-Phosphoribosylamine <=> 5-Phospho-alpha-D-ribose 1-diphosphate. 5-Phosphoribosylamine + Diphosphate + L-Glutamate <=> L-Glutamine + 5-Phospho-alpha-D-ribose 1-diphosphate + H2O (R01072, EC 2.4.2.14). Catalysed by amidophosphoribosyltransferase: Entas_3033.
* L-Leucine <=> 4-Methyl-2-oxopentanoate. L-Leucine + 2-Oxoglutarate <=> 4-Methyl-2-oxopentanoate + L-Glutamate (R01090, EC 2.6.1.42). Catalysed by branched-chain amino acid aminotransferase: Entas_4300.
* alpha-D-Glucose <=> beta-D-Glucose (R01602, EC 5.1.3.3). Catalysed by aldose 1-epimerase: Entas_1228.
* beta-D-Glucose <=> beta-D-Glucose 6-phosphate. ATP + beta-D-Glucose <=> ADP + beta-D-Glucose 6-phosphate (R01600, EC 2.7.1.2). Catalysed by glucokinase: Entas_3127.
* Apo-[acyl-carrier protein] <=> Acyl-carrier protein. CoA + Apo-[acyl-carrier protein] <=> Adenosine 3',5'-bisphosphate + Acyl-carrier protein (R01625, EC 2.7.8.7). Catalysed by holo-[acyl-carrier protein] synthase: Entas_3279; enterobactin synthetase component D / holo-[acyl-carrier protein] synthase: Entas_1078.
* alpha-D-Glucose <=> alpha-D-Glucose 6-phosphate. ATP + alpha-D-Glucose <=> ADP + alpha-D-Glucose 6-phosphate (R01786, EC 2.7.1.2). Catalysed by glucokinase: Entas_3127.
* (S)-3-Hydroxybutanoyl-CoA <=> Acetoacetyl-CoA. (S)-3-Hydroxybutanoyl-CoA + NAD+ <=> Acetoacetyl-CoA + NADH + H+ (R01975, EC 1.1.1.35). Catalysed by 3-hydroxyacyl-CoA dehydrogenase / enoyl-CoA hydratase / 3-hydroxybutyryl-CoA epimerase: Entas_3054; 3-hydroxyacyl-CoA dehydrogenase / enoyl-CoA hydratase / 3-hydroxybutyryl-CoA epimerase / enoyl-CoA isomerase: Entas_4232.
* N-Acetylornithine <=> N-Acetyl-L-glutamate 5-semialdehyde. N-Acetylornithine + 2-Oxoglutarate <=> N-Acetyl-L-glutamate 5-semialdehyde + L-Glutamate (R02283, EC 2.6.1.11). Catalysed by acetylornithine/N-succinyldiaminopimelate aminotransferase: Entas_4068.
* Prunasin <=> Mandelonitrile. Prunasin + H2O <=> Mandelonitrile + D-Glucose (R02558, EC 3.2.1.21). Catalysed by beta-glucosidase: Entas_2894.
* Prunasin <=> Amygdalin. Prunasin + D-Glucose <=> Amygdalin + H2O (R02985, EC 3.2.1.21). Catalysed by beta-glucosidase: Entas_2894.
* (S)-3-Hydroxybutanoyl-CoA <=> Crotonoyl-CoA. (S)-3-Hydroxybutanoyl-CoA <=> Crotonoyl-CoA + H2O (R03026, EC 4.2.1.17). Catalysed by enoyl-CoA hydratase: Entas_2031; 3-hydroxyacyl-CoA dehydrogenase / enoyl-CoA hydratase / 3-hydroxybutyryl-CoA epimerase: Entas_3054; 3-hydroxyacyl-CoA dehydrogenase / enoyl-CoA hydratase / 3-hydroxybutyryl-CoA epimerase / enoyl-CoA isomerase: Entas_4232.
* 5-Phosphoribosylamine <=> 5'-Phosphoribosylglycinamide. ATP + 5-Phosphoribosylamine + Glycine <=> ADP + Orthophosphate + 5'-Phosphoribosylglycinamide (R04144, EC 6.3.4.13). Catalysed by phosphoribosylamine---glycine ligase: Entas_0237.
* 5'-Phosphoribosylglycinamide <=> 5'-Phosphoribosyl-N-formylglycinamide. 10-Formyltetrahydrofolate + 5'-Phosphoribosylglycinamide <=> Tetrahydrofolate + 5'-Phosphoribosyl-N-formylglycinamide (R04325, EC 2.1.2.2). Catalysed by phosphoribosylglycinamide formyltransferase 1: Entas_3204.
* 5'-Phosphoribosyl-N-formylglycinamide <=> 2-(Formamido)-N1-(5'-phosphoribosyl)acetamidine. ATP + 5'-Phosphoribosyl-N-formylglycinamide + L-Glutamine + H2O <=> ADP + Orthophosphate + 2-(Formamido)-N1-(5'-phosphoribosyl)acetamidine + L-Glutamate (R04463, EC 6.3.5.3). Catalysed by phosphoribosylformylglycinamidine synthase: Entas_3271.
* 2-(Formamido)-N1-(5'-phosphoribosyl)acetamidine <=> Aminoimidazole ribotide. ATP + 2-(Formamido)-N1-(5'-phosphoribosyl)acetamidine <=> ADP + Orthophosphate + Aminoimidazole ribotide (R04208, EC 6.3.3.1). Catalysed by phosphoribosylformylglycinamidine cyclo-ligase: Entas_3203.
* Aminoimidazole ribotide <=> 5-Carboxyamino-1-(5-phospho-D-ribosyl)imidazole. ATP + Aminoimidazole ribotide + HCO3- <=> ADP + Orthophosphate + 5-Carboxyamino-1-(5-phospho-D-ribosyl)imidazole (R07404, EC 6.3.4.18). Catalysed by 5-(carboxyamino)imidazole ribonucleotide synthase: Entas_1009.
* 5-Carboxyamino-1-(5-phospho-D-ribosyl)imidazole <=> 1-(5-Phospho-D-ribosyl)-5-amino-4-imidazolecarboxylate (R07405, EC 5.4.99.18). Catalysed by 5-(carboxyamino)imidazole ribonucleotide mutase: Entas_1010.
* 1-(5-Phospho-D-ribosyl)-5-amino-4-imidazolecarboxylate <=> 1-(5'-Phosphoribosyl)-5-amino-4-(N-succinocarboxamide)-imidazole. ATP + 1-(5-Phospho-D-ribosyl)-5-amino-4-imidazolecarboxylate + L-Aspartate <=> ADP + Orthophosphate + 1-(5'-Phosphoribosyl)-5-amino-4-(N-succinocarboxamide)-imidazole (R04591, EC 6.3.2.6). Catalysed by phosphoribosylaminoimidazole-succinocarboxamide synthase: Entas_3185.
* 1-(5'-Phosphoribosyl)-5-amino-4-(N-succinocarboxamide)-imidazole <=> 1-(5'-Phosphoribosyl)-5-amino-4-imidazolecarboxamide. 1-(5'-Phosphoribosyl)-5-amino-4-(N-succinocarboxamide)-imidazole <=> Fumarate + 1-(5'-Phosphoribosyl)-5-amino-4-imidazolecarboxamide (R04559, EC 4.3.2.2). Catalysed by adenylosuccinate lyase: Entas_1665.
* 1-(5'-Phosphoribosyl)-5-amino-4-imidazolecarboxamide <=> 1-(5'-Phosphoribosyl)-5-formamido-4-imidazolecarboxamide. 10-Formyltetrahydrofolate + 1-(5'-Phosphoribosyl)-5-amino-4-imidazolecarboxamide <=> Tetrahydrofolate + 1-(5'-Phosphoribosyl)-5-formamido-4-imidazolecarboxamide (R04560, EC 2.1.2.3). Catalysed by phosphoribosylaminoimidazolecarboxamide formyltransferase / IMP cyclohydrolase: Entas_0238.
* 5'-Phosphoribosylglycinamide <=> 5'-Phosphoribosyl-N-formylglycinamide. Formate + ATP + 5'-Phosphoribosylglycinamide <=> ADP + Orthophosphate + 5'-Phosphoribosyl-N-formylglycinamide (R06974, EC 6.3.1.21). Catalysed by phosphoribosylglycinamide formyltransferase 2: Entas_2556.
* (2S,3S)-3-Hydroxy-2-methylbutanoyl-CoA <=> 2-Methylacetoacetyl-CoA. (2S,3S)-3-Hydroxy-2-methylbutanoyl-CoA + NAD+ <=> 2-Methylacetoacetyl-CoA + NADH + H+ (R04203, EC 1.1.1.35). Catalysed by 3-hydroxyacyl-CoA dehydrogenase / enoyl-CoA hydratase / 3-hydroxybutyryl-CoA epimerase: Entas_3054; 3-hydroxyacyl-CoA dehydrogenase / enoyl-CoA hydratase / 3-hydroxybutyryl-CoA epimerase / enoyl-CoA isomerase: Entas_4232.
* (2S,3S)-3-Hydroxy-2-methylbutanoyl-CoA <=> 2-Methylbut-2-enoyl-CoA. (2S,3S)-3-Hydroxy-2-methylbutanoyl-CoA <=> 2-Methylbut-2-enoyl-CoA + H2O (R04204, EC 4.2.1.17). Catalysed by enoyl-CoA hydratase: Entas_2031; 3-hydroxyacyl-CoA dehydrogenase / enoyl-CoA hydratase / 3-hydroxybutyryl-CoA epimerase: Entas_3054; 3-hydroxyacyl-CoA dehydrogenase / enoyl-CoA hydratase / 3-hydroxybutyryl-CoA epimerase / enoyl-CoA isomerase: Entas_4232.
* 2-Octaprenyl-6-methoxy-1,4-benzoquinone <=> 2-Octaprenyl-3-methyl-6-methoxy-1,4-benzoquinone. 2-Octaprenyl-6-methoxy-1,4-benzoquinone + S-Adenosyl-L-methionine <=> 2-Octaprenyl-3-methyl-6-methoxy-1,4-benzoquinone + S-Adenosyl-L-homocysteine (R04990). Catalysed by demethylmenaquinone methyltransferase / 2-methoxy-6-polyprenyl-1,4-benzoquinol methylase: Entas_4243.
* 2-Octaprenyl-3-methyl-5-hydroxy-6-methoxy-1,4-benzoquinone <=> Ubiquinone-8. 2-Octaprenyl-3-methyl-5-hydroxy-6-methoxy-1,4-benzoquinone + S-Adenosyl-L-methionine <=> Ubiquinone-8 + S-Adenosyl-L-homocysteine (R05614, EC 2.1.1.64). Catalysed by 2-polyprenyl-6-hydroxyphenyl methylase / 3-demethylubiquinone-9 3-methyltransferase: Entas_2970.
* Links Sinigrin and Sinigrin-6-phosphate. Sinigrin + Protein N(pi)-phospho-L-histidine <=> Sinigrin-6-phosphate + Protein histidine (R13791, EC 2.7.1.-). Catalysed by beta-glucoside PTS system EIICBA component: Entas_2902, Entas_4247.
* UDP-glucose <=> D-Glucose 1-phosphate. UTP + D-Glucose 1-phosphate <=> Diphosphate + UDP-glucose (R00289, EC 2.7.7.9). Catalysed by UTP--glucose-1-phosphate uridylyltransferase: Entas_2412, Entas_2809.
* D-Fructose <=> D-Fructose 6-phosphate. ATP + D-Fructose <=> ADP + D-Fructose 6-phosphate (R00760, EC 2.7.1.4). Catalysed by fructokinase: Entas_0892, Entas_2261.
* Sucrose <=> D-Fructose. Sucrose + H2O <=> D-Fructose + D-Glucose (R00801, EC 3.2.1.20, 3.2.1.26). Catalysed by alpha-glucosidase: Entas_0899, Entas_1306; beta-fructofuranosidase: Entas_2264.
* UDP-glucose <=> alpha,alpha'-Trehalose 6-phosphate. UDP-glucose + alpha-D-Glucose 6-phosphate <=> UDP + alpha,alpha'-Trehalose 6-phosphate (R02737, EC 2.4.1.15). Catalysed by trehalose 6-phosphate synthase: Entas_2605.
* alpha,alpha'-Trehalose 6-phosphate <=> alpha,alpha-Trehalose. alpha,alpha'-Trehalose 6-phosphate + H2O <=> alpha,alpha-Trehalose + Orthophosphate (R02778, EC 3.1.3.12). Catalysed by trehalose 6-phosphate phosphatase: Entas_2606.
* Enzyme N6-(dihydrolipoyl)lysine + NAD+ <=> Enzyme N6-(lipoyl)lysine + NADH + H+ (R07618, EC 1.8.1.4). Catalysed by dihydrolipoyl dehydrogenase: Entas_0716.
* Sinigrin-6-phosphate + H2O <=> Allyl isothiocyanate + Sulfate + D-Glucose 6-phosphate (R13792, EC 3.2.1.86). Catalysed by 6-phospho-beta-glucosidase: Entas_0054, Entas_1300, Entas_2901, Entas_3202, Entas_3431, Entas_3528, Entas_3581, Entas_4248.

## Other genes on the map
* Entas_4124: Thiosulfate sulfurtransferase glpE [K02439; EC 2.8.1.1]
* Entas_1623: Phosphate acyltransferase [K03621; EC 2.3.1.274]
* Entas_3823: Sterol-binding domain protein [K24843]

## Modules complete in this genome
* Valine/isoleucine biosynthesis, pyruvate => valine / 2-oxobutanoate => isoleucine (M00019)
* Cysteine biosynthesis, serine => cysteine (M00021)
* Shikimate pathway, phosphoenolpyruvate + erythrose-4P => chorismate (M00022)
* Tryptophan biosynthesis, chorismate => tryptophan (M00023)
* Phenylalanine biosynthesis, chorismate => phenylpyruvate => phenylalanine (M00024)
* Riboflavin biosynthesis, plants and bacteria, GTP => riboflavin/FMN/FAD (M00125)
* C10-C20 isoprenoid biosynthesis, bacteria (M00364)
* Histidine biosynthesis, PRPP => histidine (M00026)
* Glyoxylate cycle (M00012)
* Menaquinone biosynthesis, chorismate (+ polyprenyl-PP) => menaquinol (M00116)
* Ubiquinone biosynthesis, prokaryotes, chorismate (+ polyprenyl-PP) => ubiquinol (M00117)
* Pantothenate biosynthesis, valine/L-aspartate => pantothenate (M00119)
* Threonine biosynthesis, aspartate => homoserine => threonine (M00018)
* Heme biosynthesis, plants and bacteria, glutamate => heme (M00121)
* C5 isoprenoid biosynthesis, non-mevalonate pathway (M00096)
* Leucine biosynthesis, 2-oxoisovalerate => 2-oxoisocaproate (M00432)
* Siroheme biosynthesis, glutamyl-tRNA => siroheme (M00846)
* Ubiquinone biosynthesis, O2-independent, prokaryotes, chorismate (+ polyprenyl-PP) => ubiquinol (M00989)

## Related pathways
* Glycolysis / Gluconeogenesis; Citrate cycle (TCA cycle); Pentose phosphate pathway; Ascorbate and aldarate metabolism; Ubiquinone and other terpenoid-quinone biosynthesis; Arginine biosynthesis; Purine metabolism; Alanine, aspartate and glutamate metabolism; Glycine, serine and threonine metabolism; Monobactam biosynthesis; Cysteine and methionine metabolism; Valine, leucine and isoleucine degradation; Valine, leucine and isoleucine biosynthesis; Lysine biosynthesis; Carbapenem biosynthesis; Histidine metabolism; Tryptophan metabolism; Phenylalanine, tyrosine and tryptophan biosynthesis; Novobiocin biosynthesis; Phenazine biosynthesis; Phosphonate and phosphinate metabolism; Cyanoamino acid metabolism; Starch and sucrose metabolism; Streptomycin biosynthesis; Polyketide sugar unit biosynthesis; Acarbose and validamycin biosynthesis; Glycerophospholipid metabolism; alpha-Linolenic acid metabolism; Glyoxylate and dicarboxylate metabolism; Butanoate metabolism; Riboflavin metabolism; Pantothenate and CoA biosynthesis; Porphyrin metabolism; Terpenoid backbone biosynthesis; Biosynthesis of various plant secondary metabolites; Biosynthesis of siderophore group nonribosomal peptides
